SRR9220106.asm1 (Gibbons-Lab/2021_microbiome_course_data): Glycolysis
Organism: an organism or community that the file does not name
4 reactions and 3 genes.
The model file names no subsystems; reactions are grouped by the subsystem or pathway that their identifiers have in BiGG, VMH, KEGG or MetaCyc, so a group may be only a fragment of its pathway.

- 2-Dehydro-D-gluconate + ATP + 2 H+ → 6-Phospho-2-dehydro-D-gluconate + ADP in the cytosol. Dehydrogluconokinase (EC 2.7.1.13), encoded by k141_493_200.
- 6-Phospho-2-dehydro-D-gluconate + Nicotinamide adenine dinucleotide phosphate - reduced ⇌ 6-Phospho-D-gluconate + 2 H+ + Nicotinamide adenine dinucleotide phosphate in the cytosol. Phosphogluconate 2 dehydrogenase (EC 1.1.1.43), encoded by k141_440_6.
- D-Gluconate [periplasm] + Ubiquinone-8 [cytosol] ⇌ 2-Dehydro-D-gluconate [periplasm] + Ubiquinol-8 [cytosol]. Gluconate 2 dehydrogenase  periplasm, no gene assigned.
- Coenzyme A + FMN C17H19N4O9P + H+ + Pyruvate → Acetyl-CoA + CO2 + Reduced FMN in the cytosol. PDH2, encoded by k141_27_136.

Genes: k141_493_200, k141_27_136, k141_440_6